# Alanine, aspartate and glutamate metabolism - Salmonella enterica subsp. enterica serovar Typhimurium U288
KEGG pathway setu00250
Organism: Salmonella enterica subsp. enterica serovar Typhimurium U288 (Prokaryotes > Bacteria > Enterobacteria > Salmonella)
Projected from a reference pathway through KEGG orthologs, so not all of it need apply to this organism.
Only part of this genome's gene assignments is listed here.
Class: Metabolism > Amino acid metabolism

GABA (gamma-Aminobutyrate) shunt (module M00027, partly present)
Step 1: L-Glutamate => 4-Aminobutanoate. Reaction R00261.
Step 2: 4-Aminobutanoate <=> Succinate semialdehyde. 4-Aminobutanoate + 2-Oxoglutarate <=> Succinate semialdehyde + L-Glutamate (R01648, EC 2.6.1.19). Catalysed by 4-aminobutyrate aminotransferase / (S)-3-amino-2-methylpropionate transaminase / 5-aminovalerate transaminase: STU288_14130.
Step 3: Succinate semialdehyde => Succinate. Succinate semialdehyde + NAD+ + H2O <=> Succinate + NADH + H+ (R00713, EC 1.2.1.16, 1.2.1.24). Catalysed by succinate-semialdehyde dehydrogenase / glutarate-semialdehyde dehydrogenase: gabD (STU288_14125), STU288_22670; succinate-semialdehyde dehydrogenase: STU288_03940. Alternatively: Succinate semialdehyde + NADP+ + H2O <=> Succinate + NADPH + H+ (R00714, EC 1.2.1.16, 1.2.1.79). Catalysed by succinate-semialdehyde dehydrogenase / glutarate-semialdehyde dehydrogenase: gabD, STU288_22670; succinate-semialdehyde dehydrogenase: STU288_03940.

Further reactions
L-Glutamate <=> Ammonia + 2-Oxoglutarate. L-Glutamate + NAD+ + H2O <=> 2-Oxoglutarate + Ammonia + NADH + H+ (R00243, EC 1.4.1.3). Catalysed by glutamate dehydrogenase (NAD(P)+): STU288_05340.
L-Glutamate <=> Ammonia + 2-Oxoglutarate. L-Glutamate + NADP+ + H2O <=> 2-Oxoglutarate + Ammonia + NADPH + H+ (R00248, EC 1.4.1.13, 1.4.1.3, 1.4.1.4). Catalysed by glutamate dehydrogenase (NAD(P)+): STU288_05340; glutamate dehydrogenase (NADP+): STU288_02820; glutamate synthase (NADPH) large chain: gltB (STU288_16860); glutamate synthase (NADPH) small chain: gltD (STU288_16865).
L-Glutamine + 2-Oxoglutarate => L-Glutamate. 2 L-Glutamate + NADP+ <=> L-Glutamine + 2-Oxoglutarate + NADPH + H+ (R00114, EC 1.4.1.13). Catalysed by glutamate synthase (NADPH) large chain: gltB; glutamate synthase (NADPH) small chain: gltD.
L-Glutamate => L-Glutamine. ATP + L-Glutamate + Ammonia <=> ADP + Orthophosphate + L-Glutamine (R00253, EC 6.3.1.2). Catalysed by glutamine synthetase: glnA (STU288_20170).
L-Glutamine => Ammonia + L-Glutamate. L-Glutamine + H2O <=> L-Glutamate + Ammonia (R00256, EC 3.5.1.2, 6.3.5.5). Catalysed by glutaminase: STU288_03945; carbamoyl-phosphate synthase large subunit: carB (STU288_00335); carbamoyl-phosphate synthase small subunit: STU288_00330.
L-Glutamine => Carbamoyl phosphate. 2 ATP + L-Glutamine + HCO3- + H2O <=> 2 ADP + Orthophosphate + L-Glutamate + Carbamoyl phosphate (R00575, EC 6.3.5.5). Catalysed by carbamoyl-phosphate synthase large subunit: carB; carbamoyl-phosphate synthase small subunit: STU288_00330.
2-Oxoglutaramate => 2-Oxoglutarate. 2-Oxoglutaramate + H2O <=> 2-Oxoglutarate + Ammonia (R00269, EC 3.5.1.3). Catalysed by omega-amidase: STU288_13180.
L-Glutamine => D-Glucosamine 6-phosphate. L-Glutamine + D-Fructose 6-phosphate <=> L-Glutamate + D-Glucosamine 6-phosphate (R00768, EC 2.6.1.16). Catalysed by glutamine---fructose-6-phosphate transaminase (isomerizing): STU288_19535.
L-Glutamine => 5-Phosphoribosylamine. 5-Phosphoribosylamine + Diphosphate + L-Glutamate <=> L-Glutamine + 5-Phospho-alpha-D-ribose 1-diphosphate + H2O (R01072, EC 2.4.2.14). Catalysed by amidophosphoribosyltransferase: STU288_08195.
(S)-1-Pyrroline-5-carboxylate <=> L-Glutamate. (S)-1-Pyrroline-5-carboxylate + NAD+ + 2 H2O <=> L-Glutamate + NADH + H+ (R00707, EC 1.2.1.88). Catalysed by RHH-type transcriptional regulator, proline utilization regulon repressor / proline dehydrogenase / delta 1-pyrroline-5-carboxylate dehydrogenase: putA (STU288_01945).
(S)-1-Pyrroline-5-carboxylate <=> L-Glutamate. (S)-1-Pyrroline-5-carboxylate + NADP+ + 2 H2O <=> L-Glutamate + NADPH + H+ (R00708, EC 1.2.1.88). Catalysed by RHH-type transcriptional regulator, proline utilization regulon repressor / proline dehydrogenase / delta 1-pyrroline-5-carboxylate dehydrogenase: putA.
L-Alanine <=> Pyruvate. L-Alanine + 2-Oxoglutarate <=> Pyruvate + L-Glutamate (R00258, EC 2.6.1.2). Catalysed by alanine-synthesizing transaminase: STU288_08035.
2-Oxosuccinamate => Oxaloacetate. 2-Oxosuccinamate + H2O <=> Oxaloacetate + Ammonia (R00348, EC 3.5.1.3). Catalysed by omega-amidase: STU288_13180.
L-Aspartate <=> Oxaloacetate. L-Aspartate + 2-Oxoglutarate <=> Oxaloacetate + L-Glutamate (R00355, EC 2.6.1.1). Catalysed by aspartate aminotransferase: STU288_09615.
L-Aspartate => Oxaloacetate. L-Aspartate + H2O + Oxygen <=> Oxaloacetate + Ammonia + Hydrogen peroxide (R00357, EC 1.4.3.16). Catalysed by L-aspartate oxidase: STU288_01330.
L-Aspartate => L-Asparagine. ATP + L-Aspartate + Ammonia <=> AMP + Diphosphate + L-Asparagine (R00483, EC 6.3.1.1). Catalysed by aspartate--ammonia ligase: STU288_19615.
L-Asparagine => L-Aspartate. L-Asparagine + H2O <=> L-Aspartate + Ammonia (R00485, EC 3.5.1.1). Catalysed by L-asparaginase: ansA (STU288_02795), ansB (STU288_15720), STU288_18175; L-asparaginase / beta-aspartyl-peptidase: STU288_10170.
L-Aspartate => Fumarate. L-Aspartate <=> Fumarate + Ammonia (R00490, EC 4.3.1.1). Catalysed by aspartate ammonia-lyase: aspA (STU288_21725).
L-Aspartate <=> D-Aspartate (R00491, EC 5.1.1.13). Catalysed by aspartate racemase: STU288_22620.
L-Aspartate <=> L-Asparagine. ATP + L-Aspartate + L-Glutamine + H2O <=> AMP + Diphosphate + L-Asparagine + L-Glutamate (R00578, EC 6.3.5.4). Catalysed by asparagine synthase (glutamine-hydrolysing): asnB (STU288_11005).
L-Aspartate => N6-(1,2-Dicarboxyethyl)-AMP. GTP + IMP + L-Aspartate <=> GDP + Orthophosphate + N6-(1,2-Dicarboxyethyl)-AMP (R01135, EC 6.3.4.4). Catalysed by adenylosuccinate synthase: STU288_21910.
N6-(1,2-Dicarboxyethyl)-AMP => Fumarate. N6-(1,2-Dicarboxyethyl)-AMP <=> Fumarate + AMP (R01083, EC 4.3.2.2). Catalysed by adenylosuccinate lyase: STU288_02495.
L-Aspartate => N-Carbamoyl-L-aspartate. Carbamoyl phosphate + L-Aspartate <=> Orthophosphate + N-Carbamoyl-L-aspartate (R01397, EC 2.1.3.2). Catalysed by aspartate carbamoyltransferase catalytic subunit: pyrB (STU288_22370).
L-Aspartate => N-(L-Arginino)succinate. ATP + L-Citrulline + L-Aspartate <=> AMP + Diphosphate + N-(L-Arginino)succinate (R01954, EC 6.3.4.5). Catalysed by argininosuccinate synthase: STU288_16650.
N-(L-Arginino)succinate => Fumarate. N-(L-Arginino)succinate <=> Fumarate + L-Arginine (R01086, EC 4.3.2.1). Catalysed by argininosuccinate lyase: STU288_20770.
